L-homoserine biosynthesis in an organism or community that the file does not name
Subsystem of SGB_006 (petemeng/metagenomics-best-practices), a genome-scale metabolic model of an organism or community that the file does not name. It holds 4 reactions and 4 genes.

1. ATP:L-aspartate 4-phosphotransferase (rxn00337_c0), EC 2.7.2.4
   ATP + L-Aspartate ⇌ ADP + 4-Phospho-L-aspartate  (cytosol)
   Genes: SGB_006__k141_24474_1 or SGB_006__k141_37487_6 or SGB_006__k141_37740_2
   KEGG R00480; MetaNetX MNXR96085

2. L-Aspartate-4-semialdehyde:NADP+ oxidoreductase (phosphorylating) (rxn01643_c0), EC 1.2.1.11
   Phosphate + NADP + L-Aspartate4-semialdehyde ⇌ H+ + NADPH + 4-Phospho-L-aspartate  (cytosol)
   Genes: SGB_006__k141_39904_3
   KEGG R02291; MetaNetX MNXR96039

3. L-Homoserine:NAD+ oxidoreductase (rxn01301_c0), EC 1.1.1.3
   H+ + NADH + L-Aspartate4-semialdehyde → NAD + L-Homoserine  (cytosol)
   Genes: SGB_006__k141_37740_2
   KEGG R01773; MetaNetX MNXR100735

4. L-Homoserine:NADP+ oxidoreductase (rxn01302_c0), EC 1.1.1.3
   H+ + NADPH + L-Aspartate4-semialdehyde → NADP + L-Homoserine  (cytosol)
   Genes: SGB_006__k141_37740_2
   KEGG R01775; MetaNetX MNXR100734

Genes: SGB_006__k141_24474_1, SGB_006__k141_37487_6, SGB_006__k141_37740_2, SGB_006__k141_39904_3